1261067.4 (emmamglass/bacterialvaginosis_interactions), a genome-scale metabolic model of Gardnerella vaginalis JCP8151A: subsystems with one or two reactions
The model file names no subsystems; reactions are grouped by the subsystem or pathway that their identifiers have in BiGG, VMH, KEGG or MetaCyc, so a group may be only a fragment of its pathway.
Identifiers like gvg:HMPREF0421_21031 are KEGG genes, often of other species, which seem to stand in for this genome's matching genes.

superpathway of seleno-compound metabolism
1. O3-Acetyl-L-serine acetate-lyase (adding hydrogen sulfide), EC 2.5.1.47
   Selenide + O-Acetyl-L-serine ⇌ Selenocysteine + Acetate  (cytosol)
   Genes: gvg:HMPREF0421_21031 or pfla:Pflav_073950

Fatty acid biosynthesis
1. Acyl-Coenzyme A Ligase, EC 6.2.1.3
   Palmitate + ATP + CoA → Palmitoyl-CoA + PPi + AMP + H+  (cytosol)
   Genes: gvh:HMPREF9231_0620 or gvh:HMPREF9231_0834 or gvg:HMPREF0421_20805
2. ACCOACr, EC 6.4.1.2
   ATP + Acetyl-CoA + H2CO3 → Malonyl-CoA + ADP + Phosphate + H+  (cytosol)
   Genes: gvg:HMPREF0421_21230

Nitrogen metabolism
1. reduced ferredoxin:dinitrogen oxidoreductase (ATP-hydrolysing), EC 1.18.6.1
   N2 + 8 Reducedferredoxin + 16 H2O + 16 ATP ⇌ 8 Oxidizedferredoxin + H2 + 16 ADP + 16 Phosphate + 2 NH3 + 6 H+  (cytosol)
   Genes: mmob:F6R98_04795
2. ATP:carbamate phosphotransferase, EC 2.7.2.2
   Carbamate + ATP ⇌ ADP + Carbamoylphosphate  (cytosol)
   Genes: gvg:HMPREF0421_20757 or haxi:HAALTHF_04080n or gvg:HMPREF0421_20758

cyanate degradation
1. Carbonic acid hydro-lyase, EC 4.2.1.1
   H+ + H2CO3 ⇌ H2O + CO2  (cytosol)
   Genes: gvh:HMPREF9231_0030

Citrate cycle (TCA cycle)
1. Complex_II, EC 1.3.5.1
   Succinate + Q ⇌ QH2 + Fumarate  (cytosol)
   Genes: gvh:HMPREF9231_0611 or gvg:HMPREF0421_20564
2. Fumarate Hydratase, EC 4.2.1.2
   L-Malate ⇌ H2O + Fumarate  (cytosol)
   Genes: ccv:CCV52592_0433

Chlorocyclohexane and chlorobenzene degradation
1. Chloroacetic acid halidohydrolase, EC 3.8.1.2, 3.8.1.3
   Chloroacetic acid + H2O ⇌ Cl- + Glycolate + H+  (cytosol)
   Genes: gvg:HMPREF0421_20683

D-Alanine metabolism
1. ALAR, EC 5.1.1.1
   L-Alanine ⇌ D-Alanine  (cytosol)
   Genes: gvg:HMPREF0421_20911 or rrs:RoseRS_2559
2. ALAALAr, EC 6.3.2.4
   ATP + 2 D-Alanine → Ala-Ala + ADP + Phosphate + H+  (cytosol)
   Genes: gva:HMPREF0424_1233

Histidine metabolism
1. 5-Amino-2-oxopentanoate:2-oxoglutarate aminotransferase, EC 2.6.1.9
   imidazole acetol-phosphate + L-Glutamate ⇌ L-histidinol-phosphate + 2-Oxoglutarate  (cytosol)
   Genes: gvg:HMPREF0421_21299

Butirosin and neomycin biosynthesis
1. FMN reductase, EC 1.5.1.-, 1.5.1.29, 1.5.1.38
   NADPH + FMN + H+ ⇌ FMNH2 + NADP  (cytosol)
   Genes: gvh:HMPREF9231_0112

Naphthalene degradation
1. Alcohol:Nad+ Oxidoreductase, EC 1.1.1.1
   (2-Naphthyl)methanol + NAD ⇌ 2-Naphthaldehyde + NADH + H+  (cytosol)
   Genes: gvh:HMPREF9231_0240 or gvg:HMPREF0421_20841
2. 1-Hydroxymethylnaphthalene:Nad+ Oxidoreductase, EC 1.1.1.1
   1-Naphthalenemethanol + NAD ⇌ 1-Naphthaldehyde + NADH + H+  (cytosol)
   Genes: gvh:HMPREF9231_0240 or gvg:HMPREF0421_20841

Fatty Acid Degradation
1. primary_alcohol:NAD+ oxidoreductase, EC 1.1.1.1, 1.1.1.71
   1-Alcohol + NAD ⇌ RCHO + NADH + H+  (cytosol)
   Genes: gvh:HMPREF9231_0240 or gvg:HMPREF0421_20841

Pentose and glucuronate interconversions
1. 2-Dehydro-3-Deoxy-D-Pentonate Glycolaldehyde-Lyase (Pyruvate-Forming), EC 4.1.2.28
   2-Dehydro-3-deoxy-D-xylonate ⇌ Glycolaldehyde + Pyruvate  (cytosol)
   Genes: est:DN752_12410 or gvh:HMPREF9231_0874
2. GALU, EC 2.7.7.9
   UTP + Glucose-1-phosphate ⇌ PPi + UDP-glucose  (cytosol)
   Genes: gvh:HMPREF9231_0746

Synthesis and degradation of ketone bodies
1. Hydroxymethylglutaryl Coa Synthase, Mitochondrial, EC 2.3.3.10, 4.1.3.5
   Acetoacetyl-CoA + H2O + Acetyl-CoA → HMG-CoA + CoA + H+  (cytosol)
   Genes: gvg:HMPREF0421_21109

Biotin metabolism
1. Biotin:CoA ligase (AMP-forming), EC 6.2.1.11, 6.3.4.10, 6.3.4.11
   BIOT + ATP → Biotinyl-5-AMP + PPi  (cytosol)
   Genes: gvh:HMPREF9231_1192 or dga:DEGR_01000
2. Biotinyl-5'-AMP:apo-[carboxylase] ligase (AMP-forming), EC 6.3.4.10, 6.3.4.11, 6.3.4.15
   Apo-[carboxylase] + Biotinyl-5-AMP ⇌ Holo-[carboxylase] + AMP + 2 H+  (cytosol)
   Genes: gvh:HMPREF9231_1192 or dga:DEGR_01000

Ascorbate and aldarate metabolism
1. rxn07486, EC 2.7.1.69
   L-Ascorbate + Protein N-pros-phosphohistidine ⇌ L-Ascorbate 6-phosphate + Protein histidine  (cytosol)
   Genes: gvh:HMPREF9231_0676

S-methyl-5'-thioadenosine degradation III
1. S-Methyl-5'-Thioadenosine Amidohydrolase, EC 3.5.4.31
   5-Methylthioadenosine + H2O + H+ ⇌ 5'-Deoxy-5'-methylthioinosine + NH3  (cytosol)
   Genes: tgg:A3K92_09005

Aminoacyl-tRNA biosynthesis
1. Glu-Trna(Gln):L-Glutamine Amido-Ligase(Adp-Forming), EC 6.3.5.7
   Glu-tRNA(Gln) + H2O + ATP + L-Glutamine ⇌ Gln-tRNA(Gln) + ADP + Phosphate + L-Glutamate + H+  (cytosol)
   Genes: gvg:HMPREF0421_20063 or gvg:HMPREF0421_20065 or gvg:HMPREF0421_20064
2. Asp-tRNA(Asn):L-glutamine amido-ligase (ADP-forming), EC 6.3.5.6
   Asn-tRNA(Asn) + ADP + Phosphate + L-Glutamate + 2 H+ ⇌ Asp-tRNA(Asn) + H2O + ATP + L-Glutamine  (cytosol)
   Genes: gvg:HMPREF0421_20063 or gvg:HMPREF0421_20065 or gvg:HMPREF0421_20064

Limonene and pinene degradation
1. 4-isopropenyl-7-methyloxepan-2-one lactonohydrolase, EC 3.1.1.83
   (4S,7R)-4-Isopropenyl-7-methyl-2-oxo-oxepanone + H2O → (3S)-6-Hydroxy-3-isopropenyl-heptanoate + H+  (cytosol)
   Genes: lmoi:VV02_08280

Caprolactam degradation
1. epsilon-Caprolactone lactonohydrolase, EC 3.1.1.-, 3.1.1.17
   2-Oxepanone + H2O → 6-Hydroxyhexanoate + H+  (cytosol)
   Genes: lmoi:VV02_08280

Methane metabolism
1. Fructose-Bisphosphate Aldolase, Putative, EC 4.1.2.13
   Glycerone-phosphate + Glyceraldehyde3-phosphate ⇌ D-fructose-1,6-bisphosphate  (cytosol)
   Genes: gvg:HMPREF0421_20056
2. carbon-monoxide,water:ferredoxin oxidoreductase, EC 1.2.7.4
   CO2 + 3 H+ + Reducedferredoxin ⇌ CO + H2O + Oxidizedferredoxin  (cytosol)
   Genes: cthm:CFE_0172

Glycosphingolipid biosynthesis - ganglio series
1. N-Acetyl-D-galactosaminyl-(N-acetylneuraminyl)-D-galactosyl-D- glucosylceramide N-acetylhexosaminohydrolase, EC 3.2.1.52
   GM2 + H2O ⇌ N-Acetyl-beta-D-galactosamine + GM3  (cytosol)
   Genes: acel:acsn021_26320 or gdj:Gdia_1396

molybdenum cofactor biosynthesis
1. Adenylyl-Molybdopterin:Molybdate Molybdate Transferase (Amp-Forming), EC 2.10.1.1
   Molybdate + 5'-O-{[({[(5aR,8R,9aR)-2-amino-4-oxo-6-sulfanyl-7-sulfido-3,5,5a,8,9a,10-hexahydro-4H-pyrano[3,2-g]pteridin-8-yl]methoxy}phosphinato)oxy]phosphinato}adenosine + H+ ⇌ Mo-molybdopterin + H2O + AMP  (cytosol)
   Genes: iva:Isova_2221 or aai:AARI_04680

Biosynthesis of ansamycins
1. 1-deoxy-1-imino-D-erythrose 4-phosphate synthase, EC 2.2.1.1
   Aminofructose 6-phosphate + ribose-5-phosphate ⇌ Iminoerythrose 4-phosphate + Sedoheptulose7-phosphate  (cytosol)
   Genes: apv:Apar_0129 or gva:HMPREF0424_0902

phenazine-1-carboxylate biosynthesis
1. (2S)-2-Amino-4-Deoxychorismate:L-Glutamate Aminotransferase, EC 2.6.1.86
   L-Glutamine + Chorismate ⇌ 2-amino-2-deoxyisochorismic acid + L-Glutamate  (cytosol)
   Genes: mste:MSTE_00260

Sulfur metabolism
1. alkanesulfonate, reduced-FMN:oxygen oxidoreductase, EC 1.14.14.5
   Alkanesulfonate + O2 + FMNH2 ⇌ H2O + FMN + Sulfite + RCHO  (cytosol)
   Genes: pam:PANA_1376

Steroid hormone biosynthesis
1. Estrone 3-sulfate sulfohydrolase, EC 3.1.6.1, 3.1.6.2
   Estrone 3-sulfate + H2O → Estrone + Sulfate + H+  (cytosol)
   Genes: vir:X953_15095

Retinol metabolism
1. Retinol Dehydrogenase, EC 1.1.1.1, 1.1.1.105
   Retinol + NAD ⇌ Retinal + NADH + H+  (cytosol)
   Genes: gvg:HMPREF0421_20841

Inositol phosphate metabolism
1. 1D-myo-Inositol 1-phosphate phosphohydrolase, EC 3.1.3.25
   Inositol 1-phosphate + H2O → L-Inositol + Phosphate  (cytosol)
   Genes: gvg:HMPREF0421_20796
2. 1D-myo-Inositol 4-phosphate phosphohydrolase, EC 3.1.3.25
   Inositol 4-phosphate + H2O → Phosphate + L-Inositol  (cytosol)
   Genes: gvg:HMPREF0421_20796

N-Glycan biosynthesis
1. GDPmannose:dolichyl-phosphate O-beta-D-mannosyltransferase, EC 2.4.1.83
   Dolichyl phosphate + H+ + GDP-mannose ⇌ Dolichyl phosphate D-mannose + GDP  (cytosol)
   Genes: clg:Calag_0379

Styrene degradation
1. Acrylamidase, EC 3.5.1.4
   Acrylamide + H2O → Acrylate + NH3  (cytosol)
   Genes: lagg:B0E33_10030 or vei:Veis_0353

Tryptophan metabolism
1. Indole Acetamide Hydrolase, EC 3.5.1.4
   Indole-3-acetamide + H2O → Indoleacetate + NH3  (cytosol)
   Genes: lagg:B0E33_10030 or vei:Veis_0353
2. Acetyl-CoA:aralkylamine N-acetyltransferase, EC 2.3.1.87
   Serotonin + Acetyl-CoA → N-Acetylserotonin + CoA + H+  (cytosol)
   Genes: sff:FOB90_08355

Glutathione metabolism
1. Cytosol Aminopeptidase, EC 3.4.11.1, 3.4.11.2, 3.4.11.23
   R-S-Cysteinylglycine + H2O ⇌ R-S-Alanine + Glycine  (cytosol)
   Genes: gvg:HMPREF0421_21190
2. L-cysteinylglycine dipeptidase, EC 3.4.11.1, 3.4.11.2, 3.4.11.23
   Cys-Gly + H2O ⇌ Glycine + L-Cysteine  (cytosol)
   Genes: gvg:HMPREF0421_21190

lactose degradation II
1. 3-Ketolactose Hydrolase, EC 3.2.1.23
   3-Ketolactose + H2O ⇌ 3-Keto-beta-D-galactose + beta-D-Glucose  (cytosol)
   Genes: lrs:PX52LOC_03356

enterobacterial common antigen biosynthesis
1. Udp-N-Acetyl-D-Glucosamine:Undecaprenyl-Phosphate N-Acetyl-D-Glucosamine Phosphotransferase, EC 2.7.8.33
   UDP-N-acetylglucosamine + Undecaprenylphosphate ⇌ Undecaprenyl diphospho N-acetyl-glucosamine + UMP  (cytosol)
   Genes: gvg:HMPREF0421_20944

Cyanoamino acid metabolism
1. (R)-Prunasin beta-D-glucohydrolase, EC 3.2.1.118
   H2O + (R)-Prunasin ⇌ Mandelonitrile + ALPHA-D-GLUCOSE  (cytosol)
   Genes: now:GBF35_11770
2. amygdalin beta-glucosidase, EC 3.2.1.117
   (R)-Prunasin + ALPHA-D-GLUCOSE ⇌ (R)-Amygdalin + H2O  (cytosol)
   Genes: now:GBF35_11770

Phenylpropanoid biosynthesis
1. Beta-D-Glucosyl-2-Coumarinate Glucohydrolase, EC 3.2.1.21
   beta-D-Glucosyl-2-coumarinate + H2O ⇌ 2-Coumarinate + beta-D-Glucose  (cytosol)
   Genes: now:GBF35_11770

L-methionine biosynthesis IV (archaea)
1. rxn41427_c, EC 2.8.1.m
   2 Reduced-ferredoxins + 3 H+ + H2S + L-Aspartate4-semialdehyde ⇌ 2 Oxidized-ferredoxins + H2O + Homocysteine  (cytosol)

Carotenoid biosynthesis
1. 4,4'-Diapophytoene:Fad Oxidoreductase, EC 1.3.8.o
   3 FADH2 + 4,4'-Diaponeurosporene → Dehydrosqualene + 3 FAD  (cytosol)
2. 4,4'-Diapophytoene:Fad Oxidoreductase, EC 1.3.8.2
   Dehydrosqualene → 4,4'-Diaponeurosporene + 6 H+  (cytosol)

pyoverdine I biosynthesis
1. RXN-11126
   2 N5-formyl-N5-hydroxy-L-ornithine + L-2,4-Diaminobutyrate + L-Glutamate + L-Lysine + L-Arginine + 2 L-Serine + L-Tyrosine + 2 L-Threonine ⇌ ferribactin + 12 H2O  (cytosol)
2. rxn42091_c
   11 ATP + L-Glutamate + L-Lysine + L-Arginine + 2 L-Serine + L-Tyrosine + 2 L-Threonine + L-2,4-Diaminobutyrate + 2 N5-formyl-N5-hydroxy-L-ornithine ⇌ H2O + 11 PPi + 11 AMP + 22 H+ + ferribactin  (cytosol)

cellulose degradation I (cellulosome)
1. rxn46555_c
   Cellotetraose + 3 H2O ⇌ 4 D-Glucose  (cytosol)

fructoselysine and psicoselysine degradation
1. rxn11510, EC 2.7.1.-, 2.7.1.218
   ATP + fructoselysine ⇌ Fructoselysine 6-phosphate + ADP + H+  (cytosol)

L-proline biosynthesis II (from arginine)
1. L-Citrulline N5-carbamoyldihydrolase, EC 3.5.1.20
   H2O + 2 H+ + Citrulline ⇌ CO2 + NH3 + Ornithine  (cytosol)

beta-Alanine metabolism
1. L-Alanine:3-oxopropanoate aminotransferase, EC 2.6.1.18
   L-Alanine + 3-Oxopropanoate ⇌ Pyruvate + beta-Alanine  (cytosol)

poly(ribitol phosphate) wall teichoic acid biosynthesis I (B. subtilis)
1. Udp-N-Acetyl-D-Mannosamine:N-Acetyl-Beta-D-Glucosaminyldiphosphoundecaprenol Beta-1,4-N-Acetylmannosaminyltransferase, EC 2.4.1.187
   UDP-N-acetyl-D-mannosamine + Undecaprenyl diphospho N-acetyl-glucosamine ⇌ N-Acetyl-beta-D-mannosaminyl-1,4-N-acetyl-D- glucosaminyldiphosphoundecaprenol + UDP  (cytosol)

superpathway of phospholipid biosynthesis I (bacteria)
1. Acyl-Coa:Sn-Glycerol-3-Phosphate 1-O-Acyltransferase, EC 2.3.1.15
   Glycerol-3-phosphate + strcoa ⇌ CoA + 1-octadecanoyl-sn-glycerol 3-phosphate  (cytosol)

superpathway of ergosterol biosynthesis I
1. squalene synthase, EC 2.5.1.21
   NADH-P-OR-NOP + 2 Farnesyldiphosphate ⇌ Supraene + NAD(P)+ + 2 PPi + H+  (cytosol)

hypotaurine degradation
1. rxn42436_c, EC 2.6.1.77
   Hypotaurine + Pyruvate ⇌ 2-sulfinoacetaldehyde + L-Alanine  (cytosol)
2. rxn44232_c
   2-sulfinoacetaldehyde + H2O ⇌ Acetaldehyde + Sulfite  (cytosol)

assimilatory sulfate reduction II
1. SULFITE-REDUCTASE-FERREDOXIN-RXN, EC 1.8.7.1
   3 H2O + H2S + 6 Oxidized-ferredoxins ⇌ 6 H+ + Sulfite + 6 Reduced-ferredoxins  (cytosol)

indole-3-acetate degradation
1. Anthranilate Hydroxylase, EC 1.14.12.1
   O2 + 3 H+ + Anthranilate + NADH-P-OR-NOP ⇌ CO2 + NH3 + Catechol + NAD(P)+  (cytosol)

archaetidylserine and archaetidylethanolamine biosynthesis
1. rxn46348_c, EC 1.3.1.101
   (2S)-2,3-bis{[(3R,7R,11R)-3,7,11,15-tetramethylhexadecyl]oxy}propyl phosphate + 8 NAD(P)+ ⇌ 2,3-Bis-O-(geranylgeranyl)glycerol 1-phosphate + 8 H+ + 8 NADH-P-OR-NOP  (cytosol)
2. rxn45744_c
   16 Oxidized-ferredoxins + (2S)-2,3-bis{[(3R,7R,11R)-3,7,11,15-tetramethylhexadecyl]oxy}propyl phosphate ⇌ 16 H+ + 2,3-Bis-O-(geranylgeranyl)glycerol 1-phosphate + 16 Reduced-ferredoxins  (cytosol)

iron reduction and absorption
1. RXN-9458.ce
   2 Fe2+ [extracellular] ⇌ 2 Fe2+ [cytosol]

hydrogen production I
1. bifurcating [FeFe] hydrogenase, EC 1.12.1.4
   NAD + 2 H2 + 2 Oxidized-ferredoxins ⇌ NADH + 3 H+ + 2 Reduced-ferredoxins  (cytosol)